Reactions with no subsystem in Saccharomyces cerevisiae S288C (part 88 of 154)
Subsystem of pcYeast (hongzhonglu/Unified_Yeast_GEMs_Database), a genome-scale metabolic model of Saccharomyces cerevisiae S288C. It holds 16594 reactions and 677 genes.

11488. biosynthesis of YLR157C Peptide (YLR157C_translation)
   1610 H2O + 884 ATP + 726 GTP + 8 Ala-tRNA(GCA) + 9 Ala-tRNA(GCC) + 4 Ala-tRNA(GCG) + 11 Ala-tRNA(GCU) + 4 Arg-tRNA(AGA) + 5 Arg-tRNA(CGU) + 7 Asn-tRNA(AAC) + 11 Asn-tRNA(AAU) + 7 Asp-tRNA(GAC) + 12 Asp-tRNA(GAU) + 7 Gln-tRNA(CAA) + 2 Gln-tRNA(CAG) + 7 Glu-tRNA(GAA) + 11 Glu-tRNA(GAG) + 10 Gly-tRNA(GGC) + 2 Gly-tRNA(GGG) + 18 Gly-tRNA(GGU) + 2 His-tRNA(CAC) + 2 His-tRNA(CAU) + 4 Ile-tRNA(AUA) + 7 Ile-tRNA(AUC) + 13 Ile-tRNA(AUU) + 7 Leu-tRNA(CUA) + 2 Leu-tRNA(CUC) + 5 Leu-tRNA(CUG) + 4 Leu-tRNA(CUU) + 11 Leu-tRNA(UUA) + 7 Leu-tRNA(UUG) + 6 Lys-tRNA(AAA) + 7 Lys-tRNA(AAG) + Met1-tRNA(AUG1) + 7 Met2-tRNA(AUG) + 3 Phe-tRNA(UUC) + 8 Phe-tRNA(UUU) + 14 Pro-tRNA(CCA) + 4 Pro-tRNA(CCU) + 2 Ser-tRNA(AGC) + 5 Ser-tRNA(UCA) + 7 Ser-tRNA(UCC) + 3 Ser-tRNA(UCG) + 17 Ser-tRNA(UCU) + 8 Thr-tRNA(ACA) + 5 Thr-tRNA(ACC) + 6 Thr-tRNA(ACU) + 3 Trp-tRNA(UGG) + 10 Tyr-tRNA(UAC) + 9 Tyr-tRNA(UAU) + 4 Val-tRNA(GUA) + 7 Val-tRNA(GUC) + 5 Val-tRNA(GUG) + 5 Val-tRNA(GUU) + Arg-tRNA(AGG) + 2 Cys-tRNA(UGU) + 5 Gly-tRNA(GGA) + 3 Ser-tRNA(AGU) + 6 Thr-tRNA(ACG) => 1610 H+ + 1610 phosphate + 884 ADP + 726 GDP + 6 tRNA(AAA) + 7 tRNA(AAC) + 7 tRNA(AAG) + 11 tRNA(AAU) + 8 tRNA(ACA) + 5 tRNA(ACC) + 6 tRNA(ACU) + 4 tRNA(AGA) + 2 tRNA(AGC) + 4 tRNA(AUA) + 7 tRNA(AUC) + 7 tRNA(AUG) + tRNA(AUG1) + 13 tRNA(AUU) + 7 tRNA(CAA) + 2 tRNA(CAC) + 2 tRNA(CAG) + 2 tRNA(CAU) + 14 tRNA(CCA) + 4 tRNA(CCU) + 5 tRNA(CGU) + 7 tRNA(CUA) + 2 tRNA(CUC) + 5 tRNA(CUG) + 4 tRNA(CUU) + 7 tRNA(GAA) + 7 tRNA(GAC) + 11 tRNA(GAG) + 12 tRNA(GAU) + 8 tRNA(GCA) + 9 tRNA(GCC) + 4 tRNA(GCG) + 11 tRNA(GCU) + 10 tRNA(GGC) + 2 tRNA(GGG) + 18 tRNA(GGU) + 4 tRNA(GUA) + 7 tRNA(GUC) + 5 tRNA(GUG) + 5 tRNA(GUU) + 10 tRNA(UAC) + 9 tRNA(UAU) + 5 tRNA(UCA) + 7 tRNA(UCC) + 3 tRNA(UCG) + 17 tRNA(UCU) + 3 tRNA(UGG) + 11 tRNA(UUA) + 3 tRNA(UUC) + 7 tRNA(UUG) + 8 tRNA(UUU) + 6 tRNA(ACG) + tRNA(AGG) + 3 tRNA(AGU) + 5 tRNA(GGA) + 2 tRNA(UGU) + YLR157C_peptide  (cytoplasm)
   Genes: Ribosome

11489. biosynthesis of YLR158C Peptide (YLR158C_translation)
   1516 H2O + 790 ATP + 726 GTP + 8 Ala-tRNA(GCA) + 9 Ala-tRNA(GCC) + 4 Ala-tRNA(GCG) + 11 Ala-tRNA(GCU) + 4 Arg-tRNA(AGA) + 5 Arg-tRNA(CGU) + 7 Asn-tRNA(AAC) + 11 Asn-tRNA(AAU) + 7 Asp-tRNA(GAC) + 12 Asp-tRNA(GAU) + 7 Gln-tRNA(CAA) + 2 Gln-tRNA(CAG) + 7 Glu-tRNA(GAA) + 11 Glu-tRNA(GAG) + 10 Gly-tRNA(GGC) + 2 Gly-tRNA(GGG) + 18 Gly-tRNA(GGU) + 2 His-tRNA(CAC) + 2 His-tRNA(CAU) + 4 Ile-tRNA(AUA) + 7 Ile-tRNA(AUC) + 13 Ile-tRNA(AUU) + 7 Leu-tRNA(CUA) + 2 Leu-tRNA(CUC) + 5 Leu-tRNA(CUG) + 4 Leu-tRNA(CUU) + 11 Leu-tRNA(UUA) + 7 Leu-tRNA(UUG) + 6 Lys-tRNA(AAA) + 7 Lys-tRNA(AAG) + Met1-tRNA(AUG1) + 7 Met2-tRNA(AUG) + 3 Phe-tRNA(UUC) + 8 Phe-tRNA(UUU) + 14 Pro-tRNA(CCA) + 4 Pro-tRNA(CCU) + 2 Ser-tRNA(AGC) + 5 Ser-tRNA(UCA) + 7 Ser-tRNA(UCC) + 3 Ser-tRNA(UCG) + 17 Ser-tRNA(UCU) + 8 Thr-tRNA(ACA) + 5 Thr-tRNA(ACC) + 6 Thr-tRNA(ACU) + 3 Trp-tRNA(UGG) + 10 Tyr-tRNA(UAC) + 9 Tyr-tRNA(UAU) + 4 Val-tRNA(GUA) + 7 Val-tRNA(GUC) + 5 Val-tRNA(GUG) + 5 Val-tRNA(GUU) + Arg-tRNA(AGG) + 2 Cys-tRNA(UGU) + 5 Gly-tRNA(GGA) + 3 Ser-tRNA(AGU) + 6 Thr-tRNA(ACG) => 1516 H+ + 1516 phosphate + 790 ADP + 726 GDP + 6 tRNA(AAA) + 7 tRNA(AAC) + 7 tRNA(AAG) + 11 tRNA(AAU) + 8 tRNA(ACA) + 5 tRNA(ACC) + 6 tRNA(ACU) + 4 tRNA(AGA) + 2 tRNA(AGC) + 4 tRNA(AUA) + 7 tRNA(AUC) + 7 tRNA(AUG) + tRNA(AUG1) + 13 tRNA(AUU) + 7 tRNA(CAA) + 2 tRNA(CAC) + 2 tRNA(CAG) + 2 tRNA(CAU) + 14 tRNA(CCA) + 4 tRNA(CCU) + 5 tRNA(CGU) + 7 tRNA(CUA) + 2 tRNA(CUC) + 5 tRNA(CUG) + 4 tRNA(CUU) + 7 tRNA(GAA) + 7 tRNA(GAC) + 11 tRNA(GAG) + 12 tRNA(GAU) + 8 tRNA(GCA) + 9 tRNA(GCC) + 4 tRNA(GCG) + 11 tRNA(GCU) + 10 tRNA(GGC) + 2 tRNA(GGG) + 18 tRNA(GGU) + 4 tRNA(GUA) + 7 tRNA(GUC) + 5 tRNA(GUG) + 5 tRNA(GUU) + 10 tRNA(UAC) + 9 tRNA(UAU) + 5 tRNA(UCA) + 7 tRNA(UCC) + 3 tRNA(UCG) + 17 tRNA(UCU) + 3 tRNA(UGG) + 11 tRNA(UUA) + 3 tRNA(UUC) + 7 tRNA(UUG) + 8 tRNA(UUU) + 6 tRNA(ACG) + tRNA(AGG) + 3 tRNA(AGU) + 5 tRNA(GGA) + 2 tRNA(UGU) + YLR158C_peptide  (cytoplasm)
   Genes: Ribosome

11490. biosynthesis of YLR160C Peptide (YLR160C_translation)
   1914 H2O + 1188 ATP + 726 GTP + 8 Ala-tRNA(GCA) + 9 Ala-tRNA(GCC) + 4 Ala-tRNA(GCG) + 11 Ala-tRNA(GCU) + 4 Arg-tRNA(AGA) + 5 Arg-tRNA(CGU) + 7 Asn-tRNA(AAC) + 11 Asn-tRNA(AAU) + 7 Asp-tRNA(GAC) + 12 Asp-tRNA(GAU) + 7 Gln-tRNA(CAA) + 2 Gln-tRNA(CAG) + 7 Glu-tRNA(GAA) + 11 Glu-tRNA(GAG) + 10 Gly-tRNA(GGC) + 2 Gly-tRNA(GGG) + 18 Gly-tRNA(GGU) + 2 His-tRNA(CAC) + 2 His-tRNA(CAU) + 4 Ile-tRNA(AUA) + 7 Ile-tRNA(AUC) + 13 Ile-tRNA(AUU) + 7 Leu-tRNA(CUA) + 2 Leu-tRNA(CUC) + 5 Leu-tRNA(CUG) + 4 Leu-tRNA(CUU) + 11 Leu-tRNA(UUA) + 7 Leu-tRNA(UUG) + 6 Lys-tRNA(AAA) + 7 Lys-tRNA(AAG) + Met1-tRNA(AUG1) + 7 Met2-tRNA(AUG) + 3 Phe-tRNA(UUC) + 8 Phe-tRNA(UUU) + 14 Pro-tRNA(CCA) + 4 Pro-tRNA(CCU) + 2 Ser-tRNA(AGC) + 5 Ser-tRNA(UCA) + 7 Ser-tRNA(UCC) + 3 Ser-tRNA(UCG) + 17 Ser-tRNA(UCU) + 8 Thr-tRNA(ACA) + 5 Thr-tRNA(ACC) + 6 Thr-tRNA(ACU) + 3 Trp-tRNA(UGG) + 10 Tyr-tRNA(UAC) + 9 Tyr-tRNA(UAU) + 4 Val-tRNA(GUA) + 7 Val-tRNA(GUC) + 5 Val-tRNA(GUG) + 5 Val-tRNA(GUU) + Arg-tRNA(AGG) + 2 Cys-tRNA(UGU) + 5 Gly-tRNA(GGA) + 3 Ser-tRNA(AGU) + 6 Thr-tRNA(ACG) => 1914 H+ + 1914 phosphate + 1188 ADP + 726 GDP + 6 tRNA(AAA) + 7 tRNA(AAC) + 7 tRNA(AAG) + 11 tRNA(AAU) + 8 tRNA(ACA) + 5 tRNA(ACC) + 6 tRNA(ACU) + 4 tRNA(AGA) + 2 tRNA(AGC) + 4 tRNA(AUA) + 7 tRNA(AUC) + 7 tRNA(AUG) + tRNA(AUG1) + 13 tRNA(AUU) + 7 tRNA(CAA) + 2 tRNA(CAC) + 2 tRNA(CAG) + 2 tRNA(CAU) + 14 tRNA(CCA) + 4 tRNA(CCU) + 5 tRNA(CGU) + 7 tRNA(CUA) + 2 tRNA(CUC) + 5 tRNA(CUG) + 4 tRNA(CUU) + 7 tRNA(GAA) + 7 tRNA(GAC) + 11 tRNA(GAG) + 12 tRNA(GAU) + 8 tRNA(GCA) + 9 tRNA(GCC) + 4 tRNA(GCG) + 11 tRNA(GCU) + 10 tRNA(GGC) + 2 tRNA(GGG) + 18 tRNA(GGU) + 4 tRNA(GUA) + 7 tRNA(GUC) + 5 tRNA(GUG) + 5 tRNA(GUU) + 10 tRNA(UAC) + 9 tRNA(UAU) + 5 tRNA(UCA) + 7 tRNA(UCC) + 3 tRNA(UCG) + 17 tRNA(UCU) + 3 tRNA(UGG) + 11 tRNA(UUA) + 3 tRNA(UUC) + 7 tRNA(UUG) + 8 tRNA(UUU) + 6 tRNA(ACG) + tRNA(AGG) + 3 tRNA(AGU) + 5 tRNA(GGA) + 2 tRNA(UGU) + YLR160C_peptide  (cytoplasm)
   Genes: Ribosome

11491. biosynthesis of YLR172C Peptide (YLR172C_translation)
   1238 H2O + 636 ATP + 602 GTP + 9 Ala-tRNA(GCA) + 5 Ala-tRNA(GCC) + 2 Ala-tRNA(GCG) + 6 Ala-tRNA(GCU) + 9 Arg-tRNA(AGA) + 3 Arg-tRNA(CGU) + Asn-tRNA(AAC) + 9 Asn-tRNA(AAU) + 11 Asp-tRNA(GAC) + 8 Asp-tRNA(GAU) + 9 Gln-tRNA(CAA) + Gln-tRNA(CAG) + 18 Glu-tRNA(GAA) + 11 Glu-tRNA(GAG) + 6 Gly-tRNA(GGC) + 2 Gly-tRNA(GGG) + 8 Gly-tRNA(GGU) + 2 His-tRNA(CAC) + 4 His-tRNA(CAU) + Ile-tRNA(AUA) + 10 Ile-tRNA(AUC) + 9 Ile-tRNA(AUU) + 7 Leu-tRNA(CUA) + 3 Leu-tRNA(CUC) + 2 Leu-tRNA(CUG) + 5 Leu-tRNA(CUU) + 9 Leu-tRNA(UUA) + 6 Leu-tRNA(UUG) + 10 Lys-tRNA(AAA) + 8 Lys-tRNA(AAG) + Met1-tRNA(AUG1) + 5 Met2-tRNA(AUG) + 4 Phe-tRNA(UUC) + 5 Phe-tRNA(UUU) + 7 Pro-tRNA(CCA) + 2 Pro-tRNA(CCC) + 2 Pro-tRNA(CCU) + 5 Ser-tRNA(AGC) + 3 Ser-tRNA(UCA) + 3 Ser-tRNA(UCC) + 3 Ser-tRNA(UCG) + 5 Ser-tRNA(UCU) + 4 Thr-tRNA(ACA) + 6 Thr-tRNA(ACC) + 4 Thr-tRNA(ACU) + 4 Trp-tRNA(UGG) + 10 Tyr-tRNA(UAC) + 4 Tyr-tRNA(UAU) + 5 Val-tRNA(GUC) + 3 Val-tRNA(GUG) + 10 Val-tRNA(GUU) + Arg-tRNA(AGG) + 5 Cys-tRNA(UGU) + 2 Gly-tRNA(GGA) + 3 Ser-tRNA(AGU) => 1238 H+ + 1238 phosphate + 636 ADP + 602 GDP + 10 tRNA(AAA) + tRNA(AAC) + 8 tRNA(AAG) + 9 tRNA(AAU) + 4 tRNA(ACA) + 6 tRNA(ACC) + 4 tRNA(ACU) + 9 tRNA(AGA) + 5 tRNA(AGC) + tRNA(AUA) + 10 tRNA(AUC) + 5 tRNA(AUG) + tRNA(AUG1) + 9 tRNA(AUU) + 9 tRNA(CAA) + 2 tRNA(CAC) + tRNA(CAG) + 4 tRNA(CAU) + 7 tRNA(CCA) + 2 tRNA(CCC) + 2 tRNA(CCU) + 3 tRNA(CGU) + 7 tRNA(CUA) + 3 tRNA(CUC) + 2 tRNA(CUG) + 5 tRNA(CUU) + 18 tRNA(GAA) + 11 tRNA(GAC) + 11 tRNA(GAG) + 8 tRNA(GAU) + 9 tRNA(GCA) + 5 tRNA(GCC) + 2 tRNA(GCG) + 6 tRNA(GCU) + 6 tRNA(GGC) + 2 tRNA(GGG) + 8 tRNA(GGU) + 5 tRNA(GUC) + 3 tRNA(GUG) + 10 tRNA(GUU) + 10 tRNA(UAC) + 4 tRNA(UAU) + 3 tRNA(UCA) + 3 tRNA(UCC) + 3 tRNA(UCG) + 5 tRNA(UCU) + 4 tRNA(UGG) + 9 tRNA(UUA) + 4 tRNA(UUC) + 6 tRNA(UUG) + 5 tRNA(UUU) + tRNA(AGG) + 3 tRNA(AGU) + 2 tRNA(GGA) + 5 tRNA(UGU) + YLR172C_peptide  (cytoplasm)
   Genes: Ribosome

11492. YLR172C folding (YLR172C_folding_cytoplasm)
   YLR172C_peptide => YLR172C_folding  (cytoplasm)

11493. YLR172C Misfolding (YLR172C_misfolding_cytoplasm)
   YLR172C_folding => YLR172C_misfolding  (cytoplasm)

11494. YLR172C refolding (YLR172C_refolding_cytoplasm)
   YLR172C_misfolding => YLR172C_folding  (cytoplasm)

11495. YLR172C complex formation from its foldings (YLR172C_complex_formation_cytoplasm)
   YLR172C_folding => YLR172C_complex  (cytoplasm)

11496. YLR172C complex degradation_cytoplasm (YLR172C_complex_degradation_cytoplasm)
   YLR172C_complex => YLR172C_subunit  (cytoplasm)

11497. degradation of YLR172C Peptide (YLR172C_subunit_degradation)
   390 H2O + 390 ATP + YLR172C_subunit => 390 H+ + 390 phosphate + 29 L-glutamate + 6 L-methionine + 22 L-alanine + 10 L-glutamine + 390 ADP + 19 L-aspartate + 18 L-glycine + 13 L-arginine + 10 L-asparagine + 22 L-serine + 5 L-cysteine + 6 L-histidine + 20 L-isoleucine + 11 L-proline + 14 L-threonine + 4 L-tryptophan + 14 L-tyrosine + 32 L-leucine + 18 L-lysine + 9 L-phenylalanine + 18 L-valine  (cytoplasm)
   Genes: Proteasome

11498. YLR172C Misfolding degradation (YLR172C_degradation_misfolding_cytoplasm)
   YLR172C_misfolding => YLR172C_subunit  (cytoplasm)

11499. biosynthesis of YLR174W Peptide (YLR174W_translation)
   1716 H2O + 890 ATP + 826 GTP + 6 Ala-tRNA(GCA) + 9 Ala-tRNA(GCC) + 6 Ala-tRNA(GCG) + 7 Ala-tRNA(GCU) + 11 Arg-tRNA(AGA) + 2 Arg-tRNA(CGU) + 3 Asn-tRNA(AAC) + 7 Asn-tRNA(AAU) + 9 Asp-tRNA(GAC) + 20 Asp-tRNA(GAU) + 9 Gln-tRNA(CAA) + 4 Gln-tRNA(CAG) + 18 Glu-tRNA(GAA) + 13 Glu-tRNA(GAG) + 6 Gly-tRNA(GGC) + 4 Gly-tRNA(GGG) + 12 Gly-tRNA(GGU) + 3 His-tRNA(CAC) + 6 His-tRNA(CAU) + 4 Ile-tRNA(AUA) + 8 Ile-tRNA(AUC) + 21 Ile-tRNA(AUU) + Leu-tRNA(CUA) + 2 Leu-tRNA(CUC) + Leu-tRNA(CUG) + 5 Leu-tRNA(CUU) + 7 Leu-tRNA(UUA) + 14 Leu-tRNA(UUG) + 16 Lys-tRNA(AAA) + 18 Lys-tRNA(AAG) + Met1-tRNA(AUG1) + 11 Met2-tRNA(AUG) + 8 Phe-tRNA(UUC) + 8 Phe-tRNA(UUU) + 5 Pro-tRNA(CCA) + 4 Pro-tRNA(CCC) + 4 Pro-tRNA(CCU) + 3 Ser-tRNA(AGC) + 3 Ser-tRNA(UCA) + 8 Ser-tRNA(UCC) + Ser-tRNA(UCG) + 6 Ser-tRNA(UCU) + 10 Thr-tRNA(ACA) + 5 Thr-tRNA(ACC) + 14 Thr-tRNA(ACU) + 5 Trp-tRNA(UGG) + 8 Tyr-tRNA(UAC) + 9 Tyr-tRNA(UAU) + 10 Val-tRNA(GUA) + 5 Val-tRNA(GUC) + 8 Val-tRNA(GUG) + 7 Val-tRNA(GUU) + 6 Arg-tRNA(AGG) + Cys-tRNA(UGC) + 6 Gly-tRNA(GGA) + Pro-tRNA(CCG) + Ser-tRNA(AGU) + 2 Thr-tRNA(ACG) => 1716 H+ + 1716 phosphate + 890 ADP + 826 GDP + 16 tRNA(AAA) + 3 tRNA(AAC) + 18 tRNA(AAG) + 7 tRNA(AAU) + 10 tRNA(ACA) + 5 tRNA(ACC) + 14 tRNA(ACU) + 11 tRNA(AGA) + 3 tRNA(AGC) + 4 tRNA(AUA) + 8 tRNA(AUC) + 11 tRNA(AUG) + tRNA(AUG1) + 21 tRNA(AUU) + 9 tRNA(CAA) + 3 tRNA(CAC) + 4 tRNA(CAG) + 6 tRNA(CAU) + 5 tRNA(CCA) + 4 tRNA(CCC) + 4 tRNA(CCU) + 2 tRNA(CGU) + tRNA(CUA) + 2 tRNA(CUC) + tRNA(CUG) + 5 tRNA(CUU) + 18 tRNA(GAA) + 9 tRNA(GAC) + 13 tRNA(GAG) + 20 tRNA(GAU) + 6 tRNA(GCA) + 9 tRNA(GCC) + 6 tRNA(GCG) + 7 tRNA(GCU) + 6 tRNA(GGC) + 4 tRNA(GGG) + 12 tRNA(GGU) + 10 tRNA(GUA) + 5 tRNA(GUC) + 8 tRNA(GUG) + 7 tRNA(GUU) + 8 tRNA(UAC) + 9 tRNA(UAU) + 3 tRNA(UCA) + 8 tRNA(UCC) + tRNA(UCG) + 6 tRNA(UCU) + 5 tRNA(UGG) + 7 tRNA(UUA) + 8 tRNA(UUC) + 14 tRNA(UUG) + 8 tRNA(UUU) + 2 tRNA(ACG) + 6 tRNA(AGG) + tRNA(AGU) + tRNA(CCG) + 6 tRNA(GGA) + tRNA(UGC) + YLR174W_peptide  (cytoplasm)
   Genes: Ribosome

11500. YLR174W folding (YLR174W_folding_cytoplasm)
   YLR174W_peptide => YLR174W_folding  (cytoplasm)

11501. YLR174W Misfolding (YLR174W_misfolding_cytoplasm)
   YLR174W_folding => YLR174W_misfolding  (cytoplasm)

11502. YLR174W refolding (YLR174W_refolding_cytoplasm)
   YLR174W_misfolding => YLR174W_folding  (cytoplasm)

11503. YLR174W complex formation from its foldings (YLR174W_complex_formation_cytoplasm)
   2 YLR174W_folding => YLR174W_complex  (cytoplasm)

11504. YLR174W complex degradation_cytoplasm (YLR174W_complex_degradation_cytoplasm)
   YLR174W_complex => 2 YLR174W_subunit  (cytoplasm)

11505. degradation of YLR174W Peptide (YLR174W_subunit_degradation)
   535 H2O + 535 ATP + YLR174W_subunit => 535 H+ + 535 phosphate + 31 L-glutamate + 12 L-methionine + 28 L-alanine + 13 L-glutamine + 535 ADP + 29 L-aspartate + 28 L-glycine + 19 L-arginine + 10 L-asparagine + 22 L-serine + L-cysteine + 9 L-histidine + 33 L-isoleucine + 14 L-proline + 31 L-threonine + 5 L-tryptophan + 17 L-tyrosine + 30 L-leucine + 34 L-lysine + 16 L-phenylalanine + 30 L-valine  (cytoplasm)
   Genes: Proteasome

11506. YLR174W Misfolding degradation (YLR174W_degradation_misfolding_cytoplasm)
   YLR174W_misfolding => YLR174W_subunit  (cytoplasm)

11507. biosynthesis of YLR180W Peptide (YLR180W_translation)
   1604 H2O + 838 ATP + 766 GTP + 2 Ala-tRNA(GCA) + 16 Ala-tRNA(GCC) + 7 Ala-tRNA(GCG) + 12 Ala-tRNA(GCU) + 14 Arg-tRNA(AGA) + Arg-tRNA(CGU) + 5 Asn-tRNA(AAC) + 24 Asp-tRNA(GAC) + 10 Asp-tRNA(GAU) + 15 Gln-tRNA(CAA) + Gln-tRNA(CAG) + 15 Glu-tRNA(GAA) + 8 Glu-tRNA(GAG) + 2 Gly-tRNA(GGC) + 30 Gly-tRNA(GGU) + 5 His-tRNA(CAC) + 3 His-tRNA(CAU) + 19 Ile-tRNA(AUC) + 9 Ile-tRNA(AUU) + 3 Leu-tRNA(CUA) + 2 Leu-tRNA(CUU) + 6 Leu-tRNA(UUA) + 16 Leu-tRNA(UUG) + 5 Lys-tRNA(AAA) + 22 Lys-tRNA(AAG) + Met1-tRNA(AUG1) + 6 Met2-tRNA(AUG) + 6 Phe-tRNA(UUC) + 6 Phe-tRNA(UUU) + 10 Pro-tRNA(CCA) + 6 Pro-tRNA(CCU) + Ser-tRNA(AGC) + Ser-tRNA(UCA) + 11 Ser-tRNA(UCC) + 8 Ser-tRNA(UCU) + 3 Thr-tRNA(ACA) + 13 Thr-tRNA(ACC) + 8 Thr-tRNA(ACU) + 4 Trp-tRNA(UGG) + 9 Tyr-tRNA(UAC) + 5 Tyr-tRNA(UAU) + Val-tRNA(GUA) + 15 Val-tRNA(GUC) + 10 Val-tRNA(GUU) + 5 Cys-tRNA(UGU) + Thr-tRNA(ACG) => 1604 H+ + 1604 phosphate + 838 ADP + 766 GDP + 5 tRNA(AAA) + 5 tRNA(AAC) + 22 tRNA(AAG) + 3 tRNA(ACA) + 13 tRNA(ACC) + 8 tRNA(ACU) + 14 tRNA(AGA) + tRNA(AGC) + 19 tRNA(AUC) + 6 tRNA(AUG) + tRNA(AUG1) + 9 tRNA(AUU) + 15 tRNA(CAA) + 5 tRNA(CAC) + tRNA(CAG) + 3 tRNA(CAU) + 10 tRNA(CCA) + 6 tRNA(CCU) + tRNA(CGU) + 3 tRNA(CUA) + 2 tRNA(CUU) + 15 tRNA(GAA) + 24 tRNA(GAC) + 8 tRNA(GAG) + 10 tRNA(GAU) + 2 tRNA(GCA) + 16 tRNA(GCC) + 7 tRNA(GCG) + 12 tRNA(GCU) + 2 tRNA(GGC) + 30 tRNA(GGU) + tRNA(GUA) + 15 tRNA(GUC) + 10 tRNA(GUU) + 9 tRNA(UAC) + 5 tRNA(UAU) + tRNA(UCA) + 11 tRNA(UCC) + 8 tRNA(UCU) + 4 tRNA(UGG) + 6 tRNA(UUA) + 6 tRNA(UUC) + 16 tRNA(UUG) + 6 tRNA(UUU) + tRNA(ACG) + 5 tRNA(UGU) + YLR180W_peptide  (cytoplasm)
   Genes: Ribosome

11508. YLR180W folding (YLR180W_folding_cytoplasm)
   YLR180W_peptide => YLR180W_folding  (cytoplasm)

11509. YLR180W Misfolding (YLR180W_misfolding_cytoplasm)
   YLR180W_folding => YLR180W_misfolding  (cytoplasm)

11510. YLR180W refolding (YLR180W_refolding_cytoplasm)
   YLR180W_misfolding => YLR180W_folding  (cytoplasm)

11511. YLR180W complex formation from its foldings (YLR180W_complex_formation_cytoplasm)
   4 YLR180W_folding => YLR180W_complex  (cytoplasm)

11512. YLR180W complex degradation_cytoplasm (YLR180W_complex_degradation_cytoplasm)
   YLR180W_complex => 4 YLR180W_subunit  (cytoplasm)

11513. degradation of YLR180W Peptide (YLR180W_subunit_degradation)
   496 H2O + 496 ATP + YLR180W_subunit => 496 H+ + 496 phosphate + 23 L-glutamate + 7 L-methionine + 37 L-alanine + 16 L-glutamine + 496 ADP + 34 L-aspartate + 32 L-glycine + 15 L-arginine + 5 L-asparagine + 21 L-serine + 5 L-cysteine + 8 L-histidine + 28 L-isoleucine + 16 L-proline + 25 L-threonine + 4 L-tryptophan + 14 L-tyrosine + 27 L-leucine + 27 L-lysine + 12 L-phenylalanine + 26 L-valine  (cytoplasm)
   Genes: Proteasome

11514. YLR180W Misfolding degradation (YLR180W_degradation_misfolding_cytoplasm)
   YLR180W_misfolding => YLR180W_subunit  (cytoplasm)

11515. biosynthesis of YLR189C Peptide (YLR189C_translation)
   5193 H2O + 2795 ATP + 2398 GTP + 24 Ala-tRNA(GCA) + 9 Ala-tRNA(GCC) + 7 Ala-tRNA(GCG) + 32 Ala-tRNA(GCU) + 28 Arg-tRNA(AGA) + 3 Arg-tRNA(CGU) + 26 Asn-tRNA(AAC) + 42 Asn-tRNA(AAU) + 11 Asp-tRNA(GAC) + 54 Asp-tRNA(GAU) + 22 Gln-tRNA(CAA) + 17 Gln-tRNA(CAG) + 55 Glu-tRNA(GAA) + 35 Glu-tRNA(GAG) + 9 Gly-tRNA(GGC) + 13 Gly-tRNA(GGG) + 20 Gly-tRNA(GGU) + 7 His-tRNA(CAC) + 19 His-tRNA(CAU) + 21 Ile-tRNA(AUA) + 10 Ile-tRNA(AUC) + 42 Ile-tRNA(AUU) + 8 Leu-tRNA(CUA) + 3 Leu-tRNA(CUC) + 8 Leu-tRNA(CUG) + 21 Leu-tRNA(CUU) + 33 Leu-tRNA(UUA) + 26 Leu-tRNA(UUG) + 60 Lys-tRNA(AAA) + 39 Lys-tRNA(AAG) + Met1-tRNA(AUG1) + 22 Met2-tRNA(AUG) + 25 Phe-tRNA(UUC) + 39 Phe-tRNA(UUU) + 25 Pro-tRNA(CCA) + 5 Pro-tRNA(CCC) + 15 Pro-tRNA(CCU) + 13 Ser-tRNA(AGC) + 24 Ser-tRNA(UCA) + 10 Ser-tRNA(UCC) + 17 Ser-tRNA(UCG) + 21 Ser-tRNA(UCU) + 28 Thr-tRNA(ACA) + 9 Thr-tRNA(ACC) + 20 Thr-tRNA(ACU) + 17 Trp-tRNA(UGG) + 14 Tyr-tRNA(UAC) + 25 Tyr-tRNA(UAU) + 18 Val-tRNA(GUA) + 8 Val-tRNA(GUC) + 15 Val-tRNA(GUG) + 33 Val-tRNA(GUU) + 12 Arg-tRNA(AGG) + 4 Arg-tRNA(CGC) + 4 Arg-tRNA(CGG) + 4 Cys-tRNA(UGC) + 2 Cys-tRNA(UGU) + 18 Gly-tRNA(GGA) + 9 Pro-tRNA(CCG) + 24 Ser-tRNA(AGU) + 9 Thr-tRNA(ACG) + 4 Arg-tRNA(CGA) => 5193 H+ + 5193 phosphate + 2795 ADP + 2398 GDP + 60 tRNA(AAA) + 26 tRNA(AAC) + 39 tRNA(AAG) + 42 tRNA(AAU) + 28 tRNA(ACA) + 9 tRNA(ACC) + 20 tRNA(ACU) + 28 tRNA(AGA) + 13 tRNA(AGC) + 21 tRNA(AUA) + 10 tRNA(AUC) + 22 tRNA(AUG) + tRNA(AUG1) + 42 tRNA(AUU) + 22 tRNA(CAA) + 7 tRNA(CAC) + 17 tRNA(CAG) + 19 tRNA(CAU) + 25 tRNA(CCA) + 5 tRNA(CCC) + 15 tRNA(CCU) + 3 tRNA(CGU) + 8 tRNA(CUA) + 3 tRNA(CUC) + 8 tRNA(CUG) + 21 tRNA(CUU) + 55 tRNA(GAA) + 11 tRNA(GAC) + 35 tRNA(GAG) + 54 tRNA(GAU) + 24 tRNA(GCA) + 9 tRNA(GCC) + 7 tRNA(GCG) + 32 tRNA(GCU) + 9 tRNA(GGC) + 13 tRNA(GGG) + 20 tRNA(GGU) + 18 tRNA(GUA) + 8 tRNA(GUC) + 15 tRNA(GUG) + 33 tRNA(GUU) + 14 tRNA(UAC) + 25 tRNA(UAU) + 24 tRNA(UCA) + 10 tRNA(UCC) + 17 tRNA(UCG) + 21 tRNA(UCU) + 17 tRNA(UGG) + 33 tRNA(UUA) + 25 tRNA(UUC) + 26 tRNA(UUG) + 39 tRNA(UUU) + 9 tRNA(ACG) + 12 tRNA(AGG) + 24 tRNA(AGU) + 9 tRNA(CCG) + 4 tRNA(CGC) + 4 tRNA(CGG) + 18 tRNA(GGA) + 4 tRNA(UGC) + 2 tRNA(UGU) + 4 tRNA(CGA) + YLR189C_peptide  (cytoplasm)
   Genes: Ribosome

11516. YLR189C folding (YLR189C_folding_cytoplasm)
   YLR189C_peptide => YLR189C_folding  (cytoplasm)

11517. YLR189C Misfolding (YLR189C_misfolding_cytoplasm)
   YLR189C_folding => YLR189C_misfolding  (cytoplasm)

11518. YLR189C refolding (YLR189C_refolding_cytoplasm)
   YLR189C_misfolding => YLR189C_folding  (cytoplasm)

11519. YLR189C complex formation from its foldings (YLR189C_complex_formation_cytoplasm)
   YLR189C_folding => YLR189C_complex  (cytoplasm)

11520. YLR189C complex degradation_cytoplasm (YLR189C_complex_degradation_cytoplasm)
   YLR189C_complex => YLR189C_subunit  (cytoplasm)

11521. degradation of YLR189C Peptide (YLR189C_subunit_degradation)
   1557 H2O + 1557 ATP + YLR189C_subunit => 1557 H+ + 1557 phosphate + 90 L-glutamate + 23 L-methionine + 72 L-alanine + 39 L-glutamine + 1557 ADP + 65 L-aspartate + 60 L-glycine + 55 L-arginine + 68 L-asparagine + 109 L-serine + 6 L-cysteine + 26 L-histidine + 73 L-isoleucine + 54 L-proline + 66 L-threonine + 17 L-tryptophan + 39 L-tyrosine + 99 L-leucine + 99 L-lysine + 64 L-phenylalanine + 74 L-valine  (cytoplasm)
   Genes: Proteasome

11522. YLR189C Misfolding degradation (YLR189C_degradation_misfolding_cytoplasm)
   YLR189C_misfolding => YLR189C_subunit  (cytoplasm)

11523. biosynthesis of YLR201C Peptide (YLR201C_translation)
   1042 H2O + 520 ATP + 522 GTP + 3 Ala-tRNA(GCA) + 3 Ala-tRNA(GCC) + 7 Ala-tRNA(GCU) + 5 Arg-tRNA(AGA) + 3 Arg-tRNA(CGU) + 5 Asn-tRNA(AAC) + 5 Asn-tRNA(AAU) + 3 Asp-tRNA(GAC) + 6 Asp-tRNA(GAU) + 5 Gln-tRNA(CAA) + 2 Gln-tRNA(CAG) + 13 Glu-tRNA(GAA) + 5 Glu-tRNA(GAG) + 2 Gly-tRNA(GGC) + Gly-tRNA(GGG) + 6 Gly-tRNA(GGU) + 4 His-tRNA(CAC) + 8 His-tRNA(CAU) + 2 Ile-tRNA(AUA) + 5 Ile-tRNA(AUC) + 7 Ile-tRNA(AUU) + 5 Leu-tRNA(CUA) + 2 Leu-tRNA(CUC) + 2 Leu-tRNA(CUG) + Leu-tRNA(CUU) + 11 Leu-tRNA(UUA) + 9 Leu-tRNA(UUG) + 12 Lys-tRNA(AAA) + 7 Lys-tRNA(AAG) + Met1-tRNA(AUG1) + 8 Met2-tRNA(AUG) + 3 Phe-tRNA(UUC) + 11 Phe-tRNA(UUU) + 4 Pro-tRNA(CCA) + 5 Pro-tRNA(CCC) + 5 Pro-tRNA(CCU) + 2 Ser-tRNA(AGC) + 6 Ser-tRNA(UCA) + 7 Ser-tRNA(UCC) + 5 Ser-tRNA(UCG) + 7 Ser-tRNA(UCU) + 2 Thr-tRNA(ACC) + 7 Thr-tRNA(ACU) + 2 Trp-tRNA(UGG) + 5 Tyr-tRNA(UAC) + 8 Tyr-tRNA(UAU) + 4 Val-tRNA(GUA) + 2 Val-tRNA(GUC) + 5 Val-tRNA(GUU) + 3 Arg-tRNA(AGG) + Arg-tRNA(CGC) + 2 Cys-tRNA(UGU) + 2 Gly-tRNA(GGA) + 4 Thr-tRNA(ACG) => 1042 H+ + 1042 phosphate + 520 ADP + 522 GDP + 12 tRNA(AAA) + 5 tRNA(AAC) + 7 tRNA(AAG) + 5 tRNA(AAU) + 2 tRNA(ACC) + 7 tRNA(ACU) + 5 tRNA(AGA) + 2 tRNA(AGC) + 2 tRNA(AUA) + 5 tRNA(AUC) + 8 tRNA(AUG) + tRNA(AUG1) + 7 tRNA(AUU) + 5 tRNA(CAA) + 4 tRNA(CAC) + 2 tRNA(CAG) + 8 tRNA(CAU) + 4 tRNA(CCA) + 5 tRNA(CCC) + 5 tRNA(CCU) + 3 tRNA(CGU) + 5 tRNA(CUA) + 2 tRNA(CUC) + 2 tRNA(CUG) + tRNA(CUU) + 13 tRNA(GAA) + 3 tRNA(GAC) + 5 tRNA(GAG) + 6 tRNA(GAU) + 3 tRNA(GCA) + 3 tRNA(GCC) + 7 tRNA(GCU) + 2 tRNA(GGC) + tRNA(GGG) + 6 tRNA(GGU) + 4 tRNA(GUA) + 2 tRNA(GUC) + 5 tRNA(GUU) + 5 tRNA(UAC) + 8 tRNA(UAU) + 6 tRNA(UCA) + 7 tRNA(UCC) + 5 tRNA(UCG) + 7 tRNA(UCU) + 2 tRNA(UGG) + 11 tRNA(UUA) + 3 tRNA(UUC) + 9 tRNA(UUG) + 11 tRNA(UUU) + 4 tRNA(ACG) + 3 tRNA(AGG) + tRNA(CGC) + 2 tRNA(GGA) + 2 tRNA(UGU) + YLR201C_peptide  (cytoplasm)
   Genes: Ribosome

11524. biosynthesis of YLR209C Peptide (YLR209C_translation)
   1290 H2O + 666 ATP + 624 GTP + 4 Ala-tRNA(GCA) + 8 Ala-tRNA(GCC) + 4 Ala-tRNA(GCG) + 7 Ala-tRNA(GCU) + 6 Arg-tRNA(AGA) + 4 Arg-tRNA(CGU) + 6 Asn-tRNA(AAC) + 11 Asn-tRNA(AAU) + 4 Asp-tRNA(GAC) + 9 Asp-tRNA(GAU) + 6 Gln-tRNA(CAA) + Gln-tRNA(CAG) + 12 Glu-tRNA(GAA) + 5 Glu-tRNA(GAG) + 4 Gly-tRNA(GGC) + 2 Gly-tRNA(GGG) + 12 Gly-tRNA(GGU) + 3 His-tRNA(CAC) + 7 His-tRNA(CAU) + 4 Ile-tRNA(AUA) + 4 Ile-tRNA(AUC) + 11 Ile-tRNA(AUU) + Leu-tRNA(CUA) + Leu-tRNA(CUC) + 4 Leu-tRNA(CUG) + 5 Leu-tRNA(CUU) + 10 Leu-tRNA(UUA) + 12 Leu-tRNA(UUG) + 9 Lys-tRNA(AAA) + 6 Lys-tRNA(AAG) + Met1-tRNA(AUG1) + 9 Met2-tRNA(AUG) + 5 Phe-tRNA(UUC) + 5 Phe-tRNA(UUU) + 8 Pro-tRNA(CCA) + 4 Pro-tRNA(CCC) + 7 Pro-tRNA(CCU) + Ser-tRNA(AGC) + 3 Ser-tRNA(UCA) + 2 Ser-tRNA(UCC) + 6 Ser-tRNA(UCU) + 6 Thr-tRNA(ACA) + 3 Thr-tRNA(ACC) + 10 Thr-tRNA(ACU) + 2 Trp-tRNA(UGG) + Tyr-tRNA(UAC) + 6 Tyr-tRNA(UAU) + 8 Val-tRNA(GUA) + 4 Val-tRNA(GUC) + 4 Val-tRNA(GUG) + 5 Val-tRNA(GUU) + 4 Arg-tRNA(AGG) + 4 Cys-tRNA(UGC) + Cys-tRNA(UGU) + 10 Gly-tRNA(GGA) + 2 Pro-tRNA(CCG) + 7 Ser-tRNA(AGU) + Thr-tRNA(ACG) => 1290 H+ + 1290 phosphate + 666 ADP + 624 GDP + 9 tRNA(AAA) + 6 tRNA(AAC) + 6 tRNA(AAG) + 11 tRNA(AAU) + 6 tRNA(ACA) + 3 tRNA(ACC) + 10 tRNA(ACU) + 6 tRNA(AGA) + tRNA(AGC) + 4 tRNA(AUA) + 4 tRNA(AUC) + 9 tRNA(AUG) + tRNA(AUG1) + 11 tRNA(AUU) + 6 tRNA(CAA) + 3 tRNA(CAC) + tRNA(CAG) + 7 tRNA(CAU) + 8 tRNA(CCA) + 4 tRNA(CCC) + 7 tRNA(CCU) + 4 tRNA(CGU) + tRNA(CUA) + tRNA(CUC) + 4 tRNA(CUG) + 5 tRNA(CUU) + 12 tRNA(GAA) + 4 tRNA(GAC) + 5 tRNA(GAG) + 9 tRNA(GAU) + 4 tRNA(GCA) + 8 tRNA(GCC) + 4 tRNA(GCG) + 7 tRNA(GCU) + 4 tRNA(GGC) + 2 tRNA(GGG) + 12 tRNA(GGU) + 8 tRNA(GUA) + 4 tRNA(GUC) + 4 tRNA(GUG) + 5 tRNA(GUU) + tRNA(UAC) + 6 tRNA(UAU) + 3 tRNA(UCA) + 2 tRNA(UCC) + 6 tRNA(UCU) + 2 tRNA(UGG) + 10 tRNA(UUA) + 5 tRNA(UUC) + 12 tRNA(UUG) + 5 tRNA(UUU) + tRNA(ACG) + 4 tRNA(AGG) + 7 tRNA(AGU) + 2 tRNA(CCG) + 10 tRNA(GGA) + 4 tRNA(UGC) + tRNA(UGU) + YLR209C_peptide  (cytoplasm)
   Genes: Ribosome

11525. YLR209C folding (YLR209C_folding_cytoplasm)
   YLR209C_peptide => YLR209C_folding  (cytoplasm)

11526. YLR209C Misfolding (YLR209C_misfolding_cytoplasm)
   YLR209C_folding => YLR209C_misfolding  (cytoplasm)

11527. YLR209C refolding (YLR209C_refolding_cytoplasm)
   YLR209C_misfolding => YLR209C_folding  (cytoplasm)

11528. YLR209C complex formation from its foldings (YLR209C_complex_formation_cytoplasm)
   YLR209C_folding => YLR209C_complex  (cytoplasm)

11529. YLR209C complex degradation_cytoplasm (YLR209C_complex_degradation_cytoplasm)
   YLR209C_complex => YLR209C_subunit  (cytoplasm)

11530. YLR209C Misfolding degradation (YLR209C_degradation_misfolding_cytoplasm)
   YLR209C_misfolding => YLR209C_subunit  (cytoplasm)

11531. biosynthesis of YLR231C Peptide (YLR231C_translation)
   1848 H2O + 940 ATP + 908 GTP + 7 Ala-tRNA(GCA) + 7 Ala-tRNA(GCC) + 5 Ala-tRNA(GCG) + 11 Ala-tRNA(GCU) + 9 Arg-tRNA(AGA) + Arg-tRNA(CGU) + 5 Asn-tRNA(AAC) + 17 Asn-tRNA(AAU) + 10 Asp-tRNA(GAC) + 17 Asp-tRNA(GAU) + 10 Gln-tRNA(CAA) + 3 Gln-tRNA(CAG) + 20 Glu-tRNA(GAA) + 12 Glu-tRNA(GAG) + 6 Gly-tRNA(GGC) + 4 Gly-tRNA(GGG) + 9 Gly-tRNA(GGU) + 4 His-tRNA(CAC) + 8 His-tRNA(CAU) + 3 Ile-tRNA(AUA) + 8 Ile-tRNA(AUC) + 16 Ile-tRNA(AUU) + 5 Leu-tRNA(CUA) + Leu-tRNA(CUC) + 6 Leu-tRNA(CUG) + 4 Leu-tRNA(CUU) + 13 Leu-tRNA(UUA) + 20 Leu-tRNA(UUG) + 12 Lys-tRNA(AAA) + 12 Lys-tRNA(AAG) + Met1-tRNA(AUG1) + 7 Met2-tRNA(AUG) + 10 Phe-tRNA(UUC) + 14 Phe-tRNA(UUU) + 11 Pro-tRNA(CCA) + 4 Pro-tRNA(CCC) + 12 Pro-tRNA(CCU) + 4 Ser-tRNA(AGC) + 9 Ser-tRNA(UCA) + 4 Ser-tRNA(UCC) + 5 Ser-tRNA(UCG) + 5 Ser-tRNA(UCU) + 6 Thr-tRNA(ACA) + 2 Thr-tRNA(ACC) + 8 Thr-tRNA(ACU) + 7 Trp-tRNA(UGG) + 8 Tyr-tRNA(UAC) + 11 Tyr-tRNA(UAU) + 6 Val-tRNA(GUA) + 5 Val-tRNA(GUC) + 6 Val-tRNA(GUG) + 8 Val-tRNA(GUU) + 4 Arg-tRNA(AGG) + Arg-tRNA(CGC) + 2 Cys-tRNA(UGC) + 5 Cys-tRNA(UGU) + 10 Gly-tRNA(GGA) + 3 Pro-tRNA(CCG) + 3 Ser-tRNA(AGU) + 5 Thr-tRNA(ACG) + 2 Arg-tRNA(CGA) => 1848 H+ + 1848 phosphate + 940 ADP + 908 GDP + 12 tRNA(AAA) + 5 tRNA(AAC) + 12 tRNA(AAG) + 17 tRNA(AAU) + 6 tRNA(ACA) + 2 tRNA(ACC) + 8 tRNA(ACU) + 9 tRNA(AGA) + 4 tRNA(AGC) + 3 tRNA(AUA) + 8 tRNA(AUC) + 7 tRNA(AUG) + tRNA(AUG1) + 16 tRNA(AUU) + 10 tRNA(CAA) + 4 tRNA(CAC) + 3 tRNA(CAG) + 8 tRNA(CAU) + 11 tRNA(CCA) + 4 tRNA(CCC) + 12 tRNA(CCU) + tRNA(CGU) + 5 tRNA(CUA) + tRNA(CUC) + 6 tRNA(CUG) + 4 tRNA(CUU) + 20 tRNA(GAA) + 10 tRNA(GAC) + 12 tRNA(GAG) + 17 tRNA(GAU) + 7 tRNA(GCA) + 7 tRNA(GCC) + 5 tRNA(GCG) + 11 tRNA(GCU) + 6 tRNA(GGC) + 4 tRNA(GGG) + 9 tRNA(GGU) + 6 tRNA(GUA) + 5 tRNA(GUC) + 6 tRNA(GUG) + 8 tRNA(GUU) + 8 tRNA(UAC) + 11 tRNA(UAU) + 9 tRNA(UCA) + 4 tRNA(UCC) + 5 tRNA(UCG) + 5 tRNA(UCU) + 7 tRNA(UGG) + 13 tRNA(UUA) + 10 tRNA(UUC) + 20 tRNA(UUG) + 14 tRNA(UUU) + 5 tRNA(ACG) + 4 tRNA(AGG) + 3 tRNA(AGU) + 3 tRNA(CCG) + tRNA(CGC) + 10 tRNA(GGA) + 2 tRNA(UGC) + 5 tRNA(UGU) + 2 tRNA(CGA) + YLR231C_peptide  (cytoplasm)
   Genes: Ribosome

11532. YLR231C folding (YLR231C_folding_cytoplasm)
   YLR231C_peptide => YLR231C_folding  (cytoplasm)

11533. YLR231C Misfolding (YLR231C_misfolding_cytoplasm)
   YLR231C_folding => YLR231C_misfolding  (cytoplasm)

11534. YLR231C refolding (YLR231C_refolding_cytoplasm)
   YLR231C_misfolding => YLR231C_folding  (cytoplasm)

11535. YLR231C complex formation from its foldings (YLR231C_complex_formation_cytoplasm)
   2 YLR231C_folding => YLR231C_complex  (cytoplasm)

11536. YLR231C complex degradation_cytoplasm (YLR231C_complex_degradation_cytoplasm)
   YLR231C_complex => 2 YLR231C_subunit  (cytoplasm)

11537. degradation of YLR231C Peptide (YLR231C_subunit_degradation)
   588 H2O + 588 ATP + YLR231C_subunit => 588 H+ + 588 phosphate + 32 L-glutamate + 8 L-methionine + 30 L-alanine + 13 L-glutamine + 588 ADP + 27 L-aspartate + 29 L-glycine + 17 L-arginine + 22 L-asparagine + 30 L-serine + 7 L-cysteine + 12 L-histidine + 27 L-isoleucine + 30 L-proline + 21 L-threonine + 7 L-tryptophan + 19 L-tyrosine + 49 L-leucine + 24 L-lysine + 24 L-phenylalanine + 25 L-valine  (cytoplasm)
   Genes: Proteasome

11538. YLR231C Misfolding degradation (YLR231C_degradation_misfolding_cytoplasm)
   YLR231C_misfolding => YLR231C_subunit  (cytoplasm)

11539. biosynthesis of YLR237W Peptide (YLR237W_translation)
   2485 H2O + 1287 ATP + 1198 GTP + 9 Ala-tRNA(GCA) + 16 Ala-tRNA(GCC) + Ala-tRNA(GCG) + 16 Ala-tRNA(GCU) + 9 Arg-tRNA(AGA) + Arg-tRNA(CGU) + 17 Asn-tRNA(AAC) + 10 Asn-tRNA(AAU) + 9 Asp-tRNA(GAC) + 10 Asp-tRNA(GAU) + 8 Gln-tRNA(CAA) + Gln-tRNA(CAG) + 20 Glu-tRNA(GAA) + 3 Glu-tRNA(GAG) + 5 Gly-tRNA(GGC) + 3 Gly-tRNA(GGG) + 38 Gly-tRNA(GGU) + 7 His-tRNA(CAC) + 5 His-tRNA(CAU) + 2 Ile-tRNA(AUA) + 21 Ile-tRNA(AUC) + 21 Ile-tRNA(AUU) + 5 Leu-tRNA(CUA) + 3 Leu-tRNA(CUC) + Leu-tRNA(CUG) + 4 Leu-tRNA(CUU) + 11 Leu-tRNA(UUA) + 20 Leu-tRNA(UUG) + 15 Lys-tRNA(AAA) + 11 Lys-tRNA(AAG) + Met1-tRNA(AUG1) + 19 Met2-tRNA(AUG) + 26 Phe-tRNA(UUC) + 19 Phe-tRNA(UUU) + 8 Pro-tRNA(CCA) + 3 Pro-tRNA(CCC) + 8 Pro-tRNA(CCU) + Ser-tRNA(AGC) + 3 Ser-tRNA(UCA) + 20 Ser-tRNA(UCC) + 7 Ser-tRNA(UCG) + 18 Ser-tRNA(UCU) + 7 Thr-tRNA(ACA) + 15 Thr-tRNA(ACC) + 18 Thr-tRNA(ACU) + 21 Trp-tRNA(UGG) + 19 Tyr-tRNA(UAC) + 12 Tyr-tRNA(UAU) + 18 Val-tRNA(GUC) + 5 Val-tRNA(GUG) + 15 Val-tRNA(GUU) + 3 Arg-tRNA(AGG) + Arg-tRNA(CGC) + 2 Cys-tRNA(UGC) + 11 Cys-tRNA(UGU) + 4 Gly-tRNA(GGA) + Pro-tRNA(CCG) + 11 Ser-tRNA(AGU) => 2485 H+ + 2485 phosphate + 1287 ADP + 1198 GDP + 15 tRNA(AAA) + 17 tRNA(AAC) + 11 tRNA(AAG) + 10 tRNA(AAU) + 7 tRNA(ACA) + 15 tRNA(ACC) + 18 tRNA(ACU) + 9 tRNA(AGA) + tRNA(AGC) + 2 tRNA(AUA) + 21 tRNA(AUC) + 19 tRNA(AUG) + tRNA(AUG1) + 21 tRNA(AUU) + 8 tRNA(CAA) + 7 tRNA(CAC) + tRNA(CAG) + 5 tRNA(CAU) + 8 tRNA(CCA) + 3 tRNA(CCC) + 8 tRNA(CCU) + tRNA(CGU) + 5 tRNA(CUA) + 3 tRNA(CUC) + tRNA(CUG) + 4 tRNA(CUU) + 20 tRNA(GAA) + 9 tRNA(GAC) + 3 tRNA(GAG) + 10 tRNA(GAU) + 9 tRNA(GCA) + 16 tRNA(GCC) + tRNA(GCG) + 16 tRNA(GCU) + 5 tRNA(GGC) + 3 tRNA(GGG) + 38 tRNA(GGU) + 18 tRNA(GUC) + 5 tRNA(GUG) + 15 tRNA(GUU) + 19 tRNA(UAC) + 12 tRNA(UAU) + 3 tRNA(UCA) + 20 tRNA(UCC) + 7 tRNA(UCG) + 18 tRNA(UCU) + 21 tRNA(UGG) + 11 tRNA(UUA) + 26 tRNA(UUC) + 20 tRNA(UUG) + 19 tRNA(UUU) + 3 tRNA(AGG) + 11 tRNA(AGU) + tRNA(CCG) + tRNA(CGC) + 4 tRNA(GGA) + 2 tRNA(UGC) + 11 tRNA(UGU) + YLR237W_peptide  (cytoplasm)
   Genes: Ribosome

11540. YLR237W folding (YLR237W_folding_cytoplasm)
   YLR237W_peptide => YLR237W_folding  (cytoplasm)

11541. YLR237W Misfolding (YLR237W_misfolding_cytoplasm)
   YLR237W_folding => YLR237W_misfolding  (cytoplasm)

11542. YLR237W refolding (YLR237W_refolding_cytoplasm)
   YLR237W_misfolding => YLR237W_folding  (cytoplasm)

11543. YLR237W complex formation from its foldings (YLR237W_complex_formation_cytoplasm)
   YLR237W_folding => YLR237W_complex  (cytoplasm)

11544. YLR237W complex degradation_cytoplasm (YLR237W_complex_degradation_cytoplasm)
   YLR237W_complex => YLR237W_subunit  (cytoplasm)

11545. degradation of YLR237W Peptide (YLR237W_subunit_degradation)
   777 H2O + 777 ATP + YLR237W_subunit => 777 H+ + 777 phosphate + 23 L-glutamate + 20 L-methionine + 42 L-alanine + 9 L-glutamine + 777 ADP + 19 L-aspartate + 50 L-glycine + 14 L-arginine + 27 L-asparagine + 60 L-serine + 13 L-cysteine + 12 L-histidine + 44 L-isoleucine + 20 L-proline + 40 L-threonine + 21 L-tryptophan + 31 L-tyrosine + 44 L-leucine + 26 L-lysine + 45 L-phenylalanine + 38 L-valine  (cytoplasm)
   Genes: Proteasome

11546. YLR237W Misfolding degradation (YLR237W_degradation_misfolding_cytoplasm)
   YLR237W_misfolding => YLR237W_subunit  (cytoplasm)

11547. biosynthesis of YLR240W Peptide (YLR240W_translation)
   3503 H2O + 1751 ATP + 1752 GTP + 13 Ala-tRNA(GCA) + 6 Ala-tRNA(GCC) + 2 Ala-tRNA(GCG) + 8 Ala-tRNA(GCU) + 18 Arg-tRNA(AGA) + 3 Arg-tRNA(CGU) + 25 Asn-tRNA(AAC) + 33 Asn-tRNA(AAU) + 23 Asp-tRNA(GAC) + 31 Asp-tRNA(GAU) + 18 Gln-tRNA(CAA) + 11 Gln-tRNA(CAG) + 40 Glu-tRNA(GAA) + 14 Glu-tRNA(GAG) + 10 Gly-tRNA(GGC) + 6 Gly-tRNA(GGG) + 10 Gly-tRNA(GGU) + 7 His-tRNA(CAC) + 9 His-tRNA(CAU) + 18 Ile-tRNA(AUA) + 19 Ile-tRNA(AUC) + 24 Ile-tRNA(AUU) + 14 Leu-tRNA(CUA) + 3 Leu-tRNA(CUC) + 17 Leu-tRNA(CUG) + 10 Leu-tRNA(CUU) + 49 Leu-tRNA(UUA) + 28 Leu-tRNA(UUG) + 42 Lys-tRNA(AAA) + 24 Lys-tRNA(AAG) + Met1-tRNA(AUG1) + 13 Met2-tRNA(AUG) + 9 Phe-tRNA(UUC) + 30 Phe-tRNA(UUU) + 17 Pro-tRNA(CCA) + 8 Pro-tRNA(CCC) + 19 Pro-tRNA(CCU) + 8 Ser-tRNA(AGC) + 11 Ser-tRNA(UCA) + 11 Ser-tRNA(UCC) + 12 Ser-tRNA(UCG) + 14 Ser-tRNA(UCU) + 17 Thr-tRNA(ACA) + 5 Thr-tRNA(ACC) + 16 Thr-tRNA(ACU) + 11 Trp-tRNA(UGG) + 12 Tyr-tRNA(UAC) + 19 Tyr-tRNA(UAU) + 14 Val-tRNA(GUA) + 12 Val-tRNA(GUC) + 14 Val-tRNA(GUG) + 7 Val-tRNA(GUU) + 16 Arg-tRNA(AGG) + 2 Arg-tRNA(CGC) + 3 Arg-tRNA(CGG) + Cys-tRNA(UGC) + 10 Cys-tRNA(UGU) + 5 Gly-tRNA(GGA) + 5 Pro-tRNA(CCG) + 10 Ser-tRNA(AGU) + 6 Thr-tRNA(ACG) + 2 Arg-tRNA(CGA) => 3503 H+ + 3503 phosphate + 1751 ADP + 1752 GDP + 42 tRNA(AAA) + 25 tRNA(AAC) + 24 tRNA(AAG) + 33 tRNA(AAU) + 17 tRNA(ACA) + 5 tRNA(ACC) + 16 tRNA(ACU) + 18 tRNA(AGA) + 8 tRNA(AGC) + 18 tRNA(AUA) + 19 tRNA(AUC) + 13 tRNA(AUG) + tRNA(AUG1) + 24 tRNA(AUU) + 18 tRNA(CAA) + 7 tRNA(CAC) + 11 tRNA(CAG) + 9 tRNA(CAU) + 17 tRNA(CCA) + 8 tRNA(CCC) + 19 tRNA(CCU) + 3 tRNA(CGU) + 14 tRNA(CUA) + 3 tRNA(CUC) + 17 tRNA(CUG) + 10 tRNA(CUU) + 40 tRNA(GAA) + 23 tRNA(GAC) + 14 tRNA(GAG) + 31 tRNA(GAU) + 13 tRNA(GCA) + 6 tRNA(GCC) + 2 tRNA(GCG) + 8 tRNA(GCU) + 10 tRNA(GGC) + 6 tRNA(GGG) + 10 tRNA(GGU) + 14 tRNA(GUA) + 12 tRNA(GUC) + 14 tRNA(GUG) + 7 tRNA(GUU) + 12 tRNA(UAC) + 19 tRNA(UAU) + 11 tRNA(UCA) + 11 tRNA(UCC) + 12 tRNA(UCG) + 14 tRNA(UCU) + 11 tRNA(UGG) + 49 tRNA(UUA) + 9 tRNA(UUC) + 28 tRNA(UUG) + 30 tRNA(UUU) + 6 tRNA(ACG) + 16 tRNA(AGG) + 10 tRNA(AGU) + 5 tRNA(CCG) + 2 tRNA(CGC) + 3 tRNA(CGG) + 5 tRNA(GGA) + tRNA(UGC) + 10 tRNA(UGU) + 2 tRNA(CGA) + YLR240W_peptide  (cytoplasm)
   Genes: Ribosome

11548. biosynthesis of YLR245C Peptide (YLR245C_translation)
   571 H2O + 285 ATP + 286 GTP + 4 Ala-tRNA(GCA) + Ala-tRNA(GCC) + 2 Ala-tRNA(GCG) + 3 Ala-tRNA(GCU) + Arg-tRNA(AGA) + 2 Arg-tRNA(CGU) + 2 Asn-tRNA(AAC) + 6 Asn-tRNA(AAU) + 3 Asp-tRNA(GAC) + 2 Asp-tRNA(GAU) + 2 Gln-tRNA(CAA) + 2 Gln-tRNA(CAG) + 6 Glu-tRNA(GAA) + 2 Glu-tRNA(GAG) + 4 Gly-tRNA(GGC) + 5 Gly-tRNA(GGU) + His-tRNA(CAC) + 2 His-tRNA(CAU) + 5 Ile-tRNA(AUA) + 2 Ile-tRNA(AUC) + Ile-tRNA(AUU) + Leu-tRNA(CUA) + Leu-tRNA(CUC) + 4 Leu-tRNA(CUG) + Leu-tRNA(CUU) + 3 Leu-tRNA(UUA) + 4 Lys-tRNA(AAA) + 2 Lys-tRNA(AAG) + Met1-tRNA(AUG1) + 7 Met2-tRNA(AUG) + 2 Phe-tRNA(UUC) + 4 Phe-tRNA(UUU) + 2 Pro-tRNA(CCA) + 2 Pro-tRNA(CCC) + Pro-tRNA(CCU) + 2 Ser-tRNA(AGC) + Ser-tRNA(UCA) + 4 Ser-tRNA(UCC) + 6 Ser-tRNA(UCU) + 3 Thr-tRNA(ACA) + Thr-tRNA(ACU) + Trp-tRNA(UGG) + Tyr-tRNA(UAC) + 2 Tyr-tRNA(UAU) + Val-tRNA(GUA) + 6 Val-tRNA(GUC) + Val-tRNA(GUG) + 4 Val-tRNA(GUU) + 2 Arg-tRNA(AGG) + Arg-tRNA(CGC) + 3 Cys-tRNA(UGC) + 6 Cys-tRNA(UGU) + 2 Gly-tRNA(GGA) + Ser-tRNA(AGU) + Arg-tRNA(CGA) => 571 H+ + 571 phosphate + 285 ADP + 286 GDP + 4 tRNA(AAA) + 2 tRNA(AAC) + 2 tRNA(AAG) + 6 tRNA(AAU) + 3 tRNA(ACA) + tRNA(ACU) + tRNA(AGA) + 2 tRNA(AGC) + 5 tRNA(AUA) + 2 tRNA(AUC) + 7 tRNA(AUG) + tRNA(AUG1) + tRNA(AUU) + 2 tRNA(CAA) + tRNA(CAC) + 2 tRNA(CAG) + 2 tRNA(CAU) + 2 tRNA(CCA) + 2 tRNA(CCC) + tRNA(CCU) + 2 tRNA(CGU) + tRNA(CUA) + tRNA(CUC) + 4 tRNA(CUG) + tRNA(CUU) + 6 tRNA(GAA) + 3 tRNA(GAC) + 2 tRNA(GAG) + 2 tRNA(GAU) + 4 tRNA(GCA) + tRNA(GCC) + 2 tRNA(GCG) + 3 tRNA(GCU) + 4 tRNA(GGC) + 5 tRNA(GGU) + tRNA(GUA) + 6 tRNA(GUC) + tRNA(GUG) + 4 tRNA(GUU) + tRNA(UAC) + 2 tRNA(UAU) + tRNA(UCA) + 4 tRNA(UCC) + 6 tRNA(UCU) + tRNA(UGG) + 3 tRNA(UUA) + 2 tRNA(UUC) + 4 tRNA(UUU) + 2 tRNA(AGG) + tRNA(AGU) + tRNA(CGC) + 2 tRNA(GGA) + 3 tRNA(UGC) + 6 tRNA(UGU) + tRNA(CGA) + YLR245C_peptide  (cytoplasm)
   Genes: Ribosome

11549. YLR245C folding (YLR245C_folding_cytoplasm)
   YLR245C_peptide => YLR245C_folding  (cytoplasm)

11550. YLR245C Misfolding (YLR245C_misfolding_cytoplasm)
   YLR245C_folding => YLR245C_misfolding  (cytoplasm)

11551. YLR245C refolding (YLR245C_refolding_cytoplasm)
   YLR245C_misfolding => YLR245C_folding  (cytoplasm)

11552. YLR245C complex formation from its foldings (YLR245C_complex_formation_cytoplasm)
   2 YLR245C_folding => YLR245C_complex  (cytoplasm)

11553. YLR245C complex degradation_cytoplasm (YLR245C_complex_degradation_cytoplasm)
   YLR245C_complex => 2 YLR245C_subunit  (cytoplasm)

11554. degradation of YLR245C Peptide (YLR245C_subunit_degradation)
   184 H2O + 184 ATP + YLR245C_subunit => 184 H+ + 184 phosphate + 8 L-glutamate + 8 L-methionine + 10 L-alanine + 4 L-glutamine + 184 ADP + 5 L-aspartate + 11 L-glycine + 7 L-arginine + 8 L-asparagine + 14 L-serine + 9 L-cysteine + 3 L-histidine + 8 L-isoleucine + 5 L-proline + 4 L-threonine + L-tryptophan + 3 L-tyrosine + 10 L-leucine + 6 L-lysine + 6 L-phenylalanine + 12 L-valine  (cytoplasm)
   Genes: Proteasome

11555. YLR245C Misfolding degradation (YLR245C_degradation_misfolding_cytoplasm)
   YLR245C_misfolding => YLR245C_subunit  (cytoplasm)

11556. biosynthesis of YLR258W Peptide (YLR258W_translation)
   2945 H2O + 1533 ATP + 1412 GTP + 11 Ala-tRNA(GCA) + 8 Ala-tRNA(GCC) + 11 Ala-tRNA(GCG) + 22 Ala-tRNA(GCU) + 24 Arg-tRNA(AGA) + 10 Arg-tRNA(CGU) + 9 Asn-tRNA(AAC) + 27 Asn-tRNA(AAU) + 18 Asp-tRNA(GAC) + 34 Asp-tRNA(GAU) + 13 Gln-tRNA(CAA) + 7 Gln-tRNA(CAG) + 30 Glu-tRNA(GAA) + 14 Glu-tRNA(GAG) + 10 Gly-tRNA(GGC) + 4 Gly-tRNA(GGG) + 23 Gly-tRNA(GGU) + 7 His-tRNA(CAC) + 17 His-tRNA(CAU) + 8 Ile-tRNA(AUA) + 10 Ile-tRNA(AUC) + 16 Ile-tRNA(AUU) + 9 Leu-tRNA(CUA) + 4 Leu-tRNA(CUC) + 7 Leu-tRNA(CUG) + 4 Leu-tRNA(CUU) + 22 Leu-tRNA(UUA) + 24 Leu-tRNA(UUG) + 24 Lys-tRNA(AAA) + 13 Lys-tRNA(AAG) + Met1-tRNA(AUG1) + 13 Met2-tRNA(AUG) + 17 Phe-tRNA(UUC) + 19 Phe-tRNA(UUU) + 10 Pro-tRNA(CCA) + 7 Pro-tRNA(CCC) + 11 Pro-tRNA(CCU) + 2 Ser-tRNA(AGC) + 8 Ser-tRNA(UCA) + 10 Ser-tRNA(UCC) + 3 Ser-tRNA(UCG) + 7 Ser-tRNA(UCU) + 8 Thr-tRNA(ACA) + 6 Thr-tRNA(ACC) + 14 Thr-tRNA(ACU) + 8 Trp-tRNA(UGG) + 14 Tyr-tRNA(UAC) + 15 Tyr-tRNA(UAU) + 10 Val-tRNA(GUA) + 7 Val-tRNA(GUC) + 12 Val-tRNA(GUG) + 23 Val-tRNA(GUU) + 9 Arg-tRNA(AGG) + Arg-tRNA(CGG) + 4 Cys-tRNA(UGC) + 3 Cys-tRNA(UGU) + 9 Gly-tRNA(GGA) + 3 Pro-tRNA(CCG) + 5 Ser-tRNA(AGU) + 6 Thr-tRNA(ACG) => 2945 H+ + 2945 phosphate + 1533 ADP + 1412 GDP + 24 tRNA(AAA) + 9 tRNA(AAC) + 13 tRNA(AAG) + 27 tRNA(AAU) + 8 tRNA(ACA) + 6 tRNA(ACC) + 14 tRNA(ACU) + 24 tRNA(AGA) + 2 tRNA(AGC) + 8 tRNA(AUA) + 10 tRNA(AUC) + 13 tRNA(AUG) + tRNA(AUG1) + 16 tRNA(AUU) + 13 tRNA(CAA) + 7 tRNA(CAC) + 7 tRNA(CAG) + 17 tRNA(CAU) + 10 tRNA(CCA) + 7 tRNA(CCC) + 11 tRNA(CCU) + 10 tRNA(CGU) + 9 tRNA(CUA) + 4 tRNA(CUC) + 7 tRNA(CUG) + 4 tRNA(CUU) + 30 tRNA(GAA) + 18 tRNA(GAC) + 14 tRNA(GAG) + 34 tRNA(GAU) + 11 tRNA(GCA) + 8 tRNA(GCC) + 11 tRNA(GCG) + 22 tRNA(GCU) + 10 tRNA(GGC) + 4 tRNA(GGG) + 23 tRNA(GGU) + 10 tRNA(GUA) + 7 tRNA(GUC) + 12 tRNA(GUG) + 23 tRNA(GUU) + 14 tRNA(UAC) + 15 tRNA(UAU) + 8 tRNA(UCA) + 10 tRNA(UCC) + 3 tRNA(UCG) + 7 tRNA(UCU) + 8 tRNA(UGG) + 22 tRNA(UUA) + 17 tRNA(UUC) + 24 tRNA(UUG) + 19 tRNA(UUU) + 6 tRNA(ACG) + 9 tRNA(AGG) + 5 tRNA(AGU) + 3 tRNA(CCG) + tRNA(CGG) + 9 tRNA(GGA) + 4 tRNA(UGC) + 3 tRNA(UGU) + YLR258W_peptide  (cytoplasm)
   Genes: Ribosome

11557. YLR258W folding (YLR258W_folding_cytoplasm)
   YLR258W_peptide => YLR258W_folding  (cytoplasm)